One subsystem of Path2Models BMID000000142069, a genome-scale metabolic model of Mycobacterium indicus pranii MTCC 9506: 2 reactions and 3 genes.
The model assigns no subsystems; reactions are grouped by the KEGG pathway of their KEGG reaction, so a group may be only a fragment of its pathway. Arrows are two-way because the pipeline did not curate directions.

1. acetyl-CoA:2,4-diamino-6-nitrotoluene N-acetyltransferase, EC 2.3.1.5
   acetyl-CoA(4-) + 2,4-Diamino-6-nitrotoluene <-> 4-Acetamido-2-amino-6-nitrotoluene + CoA  (intracellular)
   Genes: MIP_00946

2. R08034, EC 1.12.7.2, 1.12.99.6, 1.2.7.1, 1.2.7.4, 1.2.99.2, 2.1.1.245
   2,4-Diamino-6-nitrotoluene <-> 2,4-Diamino-6-hydroxylaminotoluene  (intracellular)
   Genes: MIP_05328 or MIP_05331

Subsystem: Nitrotoluene degradation